EMBL GEMs Odoribacter splanchnicus DSM 20712 DSM 220712: Inorganic Ion Transport and Metabolism
Organism: Odoribacter splanchnicus DSM 20712 DSM 220712
30 reactions and 18 genes.
The model file names no subsystems; reactions are grouped by the subsystem or pathway that their identifiers have in BiGG, VMH, KEGG or MetaCyc, so a group may be only a fragment of its pathway.

reaction | equation | compartment | EC | gene rule | PMID
Calcium / sodium antiporter (1:1) | Calcium [cytosol] + Sodium [periplasm] ⇌ Sodium [cytosol] + Calcium [periplasm] | several | - | CKW01_RS15580 | -
Chloride transport out via proton antiport (2:1) (periplasm) | H+ [cytosol] + 2 Chloride [periplasm] → 2 Chloride [cytosol] + H+ [periplasm] | several | - | CKW01_RS05055 | -
Copper transport in via permease (no H+) | Cu2+ [periplasm] → Cu2+ [cytosol] | several | - | zupT | -
Iron (II) transport via ABC system (periplasm) | ATP [cytosol] + H2O [cytosol] + Fe2+ [periplasm] → ADP [cytosol] + Fe2+ [cytosol] + H+ [cytosol] + Phosphate [cytosol] | several | - | era | -
Iron (+2) transport in via permease (no H+) | Fe2+ [periplasm] → Fe2+ [cytosol] | several | - | zupT | -
Fe-enterobactin transport via ABC system (periplasm) | ATP [cytosol] + H2O [cytosol] + Fe-enterobactin [periplasm] → ADP [cytosol] + Fe-enterobactin [cytosol] + H+ [cytosol] + Phosphate [cytosol] | several | 3.6.3.34 | - | -
Fe-enterobactin reduction (Fe(III)-unloading) | FADH2 + 2 Fe-enterobactin → 2 Enterochelin + FAD + 2 Fe2+ + 2 H+ | cytosol | - | - | -
Enterochelin transport (secretion periplasm) | Enterochelin [periplasm] + H+ [periplasm] → H+ [cytosol] + Enterochelin [extracellular space] | several | - | WP_013612966.1 | -
Magnesium (Mg+2) ABC transporter (ubtake, periplasm) | ATP [cytosol] + H2O [cytosol] + Magnesium [periplasm] → ADP [cytosol] + H+ [cytosol] + Magnesium [cytosol] + Phosphate [cytosol] | several | 3.6.3.2 | mgtE or CKW01_RS09350 | -
Nitrious oxide transport (diffusion) | Nitrous oxide [periplasm] ⇌ Nitrous oxide [cytosol] | several | - | none (spontaneous) | -
Sodium transport out via proton antiport (cytoplasm to periplasm) | Sodium [cytosol] + H+ [periplasm] → H+ [cytosol] + Sodium [periplasm] | several | - | CKW01_RS05420 or CKW01_RS10920 or CKW01_RS17225 | -
Ammonia reversible transport (periplasm) | Ammonium [periplasm] ⇌ Ammonium [cytosol] | several | - | none (spontaneous) | -
Phosphate transport via ABC system (uptake, periplasm) | ATP [cytosol] + H2O [cytosol] + Phosphate [periplasm] → ADP [cytosol] + H+ [cytosol] + 2 Phosphate [cytosol] | several | 3.6.3.27 | pstS and pstC and pstA and pstB | -
Salmochelin S4 Fe III transport via ABC system periplasm | ATP [cytosol] + H2O [cytosol] + Salmochelin-S4-Fe-III [periplasm] → ADP [cytosol] + H+ [cytosol] + Phosphate [cytosol] + Salmochelin-S4-Fe-III [cytosol] | several | - | - | -
Salmochelin S4 Fe III reduction Fe III unloading | FADH2 + 2 Salmochelin-S4-Fe-III → FAD + 2 Fe2+ + 2 H+ + 2 Salmochelin-S4 | cytosol | - | - | -
Salmochelin S4 transport secretion periplasm | H+ [periplasm] + Salmochelin-S4 [periplasm] → H+ [cytosol] + Salmochelin-S4 [extracellular space] | several | - | - | -
Sulfate transport in via proton symport (periplasm to cytoplasm) | H+ [periplasm] + Sulfate [periplasm] → H+ [cytosol] + Sulfate [cytosol] | several | - | - | -
Cadmium (Cd+2) transport out via proton antiport (periplasm) | Cadmium [cytosol] + H+ [periplasm] → H+ [cytosol] + Cadmium [periplasm] | several | - | CKW01_RS05050 or CKW01_RS12975 | -
Cadmium (+2) transport in via permease (no H+) | Cadmium [periplasm] → Cadmium [cytosol] | several | - | zupT | -
Cobalt (Co+2) transport out via proton antiport (periplasm) | Co2+ [cytosol] + H+ [periplasm] → H+ [cytosol] + Co2+ [periplasm] | several | - | CKW01_RS05050 or CKW01_RS12975 | -
Cobalt transport in via permease (no H+) | Co2+ [periplasm] → Co2+ [cytosol] | several | - | zupT | -
Potassium transport in via proton symport (periplasm) | H+ [periplasm] + Potassium [periplasm] → H+ [cytosol] + Potassium [cytosol] | several | - | trkA | -
Potassium transport out via proton antiport (periplasm) | Potassium [cytosol] + H+ [periplasm] → H+ [cytosol] + Potassium [periplasm] | several | - | CKW01_RS05420 | -
Manganese (Mn+2) transport out via proton antiport (periplasm) | Mn2+ [cytosol] + H+ [periplasm] → H+ [cytosol] + Mn2+ [periplasm] | several | - | CKW01_RS05050 or CKW01_RS12975 | -
Manganese transport in via permease (no H+) | Mn2+ [periplasm] → Mn2+ [cytosol] | several | - | zupT | -
Nickle (Ni+2) transport out via proton antiport (periplasm) | Nickel [cytosol] + H+ [periplasm] → H+ [cytosol] + Nickel [periplasm] | several | - | CKW01_RS05050 or CKW01_RS12975 | -
Nickel (+2) transport in via permease (no H+) | Nickel [periplasm] → Nickel [cytosol] | several | - | - | -
Zinc (Zn+2) ABC transporter, efflux (periplasm) | ATP [cytosol] + H2O [cytosol] + Zinc [cytosol] → ADP [cytosol] + H+ [cytosol] + Phosphate [cytosol] + Zinc [periplasm] | several | 3.6.3.5 | CKW01_RS10530 | -
Zinc transport in via permease (no H+) | Zinc [periplasm] → Zinc [cytosol] | several | - | zupT | -
Zinc (Zn+2) transport out via proton antiport (periplasm) | Zinc [cytosol] + H+ [periplasm] → H+ [cytosol] + Zinc [periplasm] | several | - | CKW01_RS05050 or CKW01_RS12975 | -